# Cardiolipin Biosynthesis CL(a-13:0/18:0/21:0/22:0) (SMP0239631)

Organism: Homo sapiens
Category: Metabolite Pathway / Metabolic

## Description
Cardiolipin (CL) is an important component of the inner mitochondrial membrane where it constitutes about 20% of the total lipid composition. It is essential for the optimal function of numerous enzymes that are involved in mitochondrial energy metabolism (Wikipedia). Cardiolipin biosynthesis occurs mainly in the mitochondria, but there also exists an alternative synthesis route for CDP-diacylglycerol that takes place in the endoplasmic reticulum. This second route may supplement this pathway. All membrane-localized enzymes are coloured dark green in the image. First, dihydroxyacetone phosphate (or glycerone phosphate) from glycolysis is used by the cytosolic enzyme glycerol-3-phosphate dehydrogenase [NAD(+)] to synthesize sn-glycerol 3-phosphate. Second, the mitochondrial outer membrane enzyme glycerol-3-phosphate acyltransferase esterifies an acyl-group to the sn-1 position of sn-glycerol 3-phosphate to form 1-acyl-sn-glycerol 3-phosphate (lysophosphatidic acid or LPA). Third, the enzyme 1-acyl-sn-glycerol-3-phosphate acyltransferase converts LPA into phosphatidic acid (PA or 1,2-diacyl-sn-glycerol 3-phosphate) by esterifying an acyl-group to the sn-2 position of the glycerol backbone. PA is then transferred to the inner mitochondrial membrane to continue cardiolipin synthesis. Fourth, magnesium-dependent phosphatidate cytidylyltransferase catalyzes the conversion of PA into CDP-diacylglycerol. Fifth, CDP-diacylglycerol--glycerol-3-phosphate 3-phosphatidyltransferase synthesizes phosphatidylglycerophosphate (PGP). Sixth, phosphatidylglycerophosphatase and protein-tyrosine phosphatase dephosphorylates PGP to form phosphatidylglycerol (PG). Last, cardiolipin synthase catalyzes the synthesis of cardiolipin by transferring a phosphatidyl group from a second CDP-diacylglycerol to PG. It requires a divalent metal cation cofactor.

## Reactions among these elements
1. Dihydroxyacetone phosphate + NADH => Glycerol 3-phosphate + NAD; catalysed by Glycerol-3-phosphate dehydrogenase [NAD(+)], cytoplasmic (GPD1)
2. Anteisotridecanoyl-CoA + Glycerol 3-phosphate => Coenzyme A + LysoPA(a-13:0/0:0); catalysed by Glycerol-3-phosphate acyltransferase (GPAM)

## Proteins
Glycerol-3-phosphate dehydrogenase [NAD(+)], cytoplasmic (GPD1, P21695); 1-Acyl-sn-glycerol-3-phosphate acyltransferase epsilon (AGPAT5, Q9NUQ2); Phosphatidate cytidylyltransferase 2 (CDS2, O95674); CDP-diacylglycerol--glycerol-3-phosphate 3-phosphatidyltransferase, mitochondrial (PGS1, Q32NB8); Phosphatidylglycerophosphatase and protein-tyrosine phosphatase 1 (PTPMT1, Q8WUK0); Cardiolipin synthase (CRLS1, Q9UJA2); Glycerol-3-phosphate acyltransferase

## Genes in the diagram
GPAM

## Metabolites
Anteisotridecanoyl-CoA; Coenzyme A; Cytidine monophosphate; Cytidine triphosphate; Dihydroxyacetone phosphate; Glycerol 3-phosphate; Hydrogen Ion; LysoPA(a-13:0/0:0); NAD; NADH; PG(16:0/16:0); Phosphate; Pyrophosphate; Stearoyl-CoA; Water

## References
PMID 16678169, PMID 21173190, PMID 22409430, PMID 18238778, PMID 16460752, PMID 24549054, PMID 7772607, PMID 14702039, PMID 17974005